One subsystem of Generated by homology with MetaCyc database (JunGeng/Microbiota-D3), a genome-scale metabolic model of Limosilactobacillus vaginalis DSM 5837 = ATCC 49540: 3 reactions and 2 genes.

1. formate--tetrahydrofolate ligase;formate:tetrahydrofolate ligase;formyltetrahydrofolate synthetase;formate:tetrahydropteroylpolyglutamate ligase;formate-tetrahydrofolate ligase, EC 6.3.4.3
   ATP + formate + H4PteGlun ⇌ ADP + FORMYL-THF-GLU-N + phosphate  (system)
   Genes: WP_003717516.1

2. methenyl tetrahydrofolate cyclohydrolase;methenyltetrahydrofolate cyclohydrolase;5,10-methenyltetrahydrofolate 5-hydrolase (decyclizing);5,10-methenyl-tetrahydropteroyl-[gamma-Glu] 5-hydrolase (decyclizing), EC 3.5.4.9
   5-10-METHENYL-THF-GLU-N + H2O ⇌ FORMYL-THF-GLU-N + H+  (system)
   Genes: folD

3. NADP-dependent methylene tetrahydrofolate dehydrogenase;NADP+-dependent methylenetetrahydrofolate dehydrogenase;NADP-dependent methylenetetrahydrofolate dehydrogenase;5,10-methylenetetrahydrofolate:NADP+ oxidoreductase, EC 1.5.1.5
   (-)CH2H4folate + NADP+ ⇌ 5-10-METHENYL-THF-GLU-N + NADPH  (system)
   Genes: folD

Subsystem: formate assimilation into 5,10-methylenetetrahydrofolate